A KEGG organism pathway
Organism: Bordetella sp. J329 (Prokaryotes > Bacteria > Betaproteobacteria > Bordetella)
Projected from a reference pathway through KEGG orthologs, so not all of it need apply to this organism.

## Reaction sequence 1
(1) L-Glutamate => gamma-L-Glutamyl-L-cysteine. ATP + L-Glutamate + L-Cysteine <=> ADP + Orthophosphate + gamma-L-Glutamyl-L-cysteine (R00894, EC 6.3.2.2). Catalysed by glutamate---cysteine ligase: CBF45_15125.
(2) gamma-L-Glutamyl-L-cysteine => Glutathione. ATP + gamma-L-Glutamyl-L-cysteine + Glycine <=> ADP + Orthophosphate + Glutathione (R00497, EC 6.3.2.3). Catalysed by glutathione synthase: CBF45_06680.

## Further reactions
  5-Oxoproline => L-Glutamate. ATP + 5-Oxoproline + 2 H2O <=> ADP + Orthophosphate + L-Glutamate (R00251, EC 3.5.2.9). Catalysed by 5-oxoprolinase (ATP-hydrolysing) subunit A: CBF45_00420, CBF45_04780.
  Glutathione => Glutathione disulfide. Hydrogen peroxide + 2 Glutathione <=> Glutathione disulfide + 2 H2O (R00274, EC 1.11.1.9). Catalysed by glutathione peroxidase: CBF45_01875.
  Glutathione => Cys-Gly + L-Glutamate. Glutathione + H2O <=> Cys-Gly + L-Glutamate (R00494, EC 3.4.19.13). Catalysed by gamma-glutamyltranspeptidase / glutathione hydrolase: CBF45_03720.
  Cys-Gly => Glycine + L-Cysteine. Cys-Gly + H2O <=> L-Cysteine + Glycine (R00899, EC 3.4.11.1, 3.4.11.2). Catalysed by leucyl aminopeptidase: CBF45_13480; aminopeptidase N: CBF45_04655.
  Glutathione + L-Amino acid => (5-L-Glutamyl)-L-amino acid + Cys-Gly. Glutathione + L-Amino acid <=> Cys-Gly + (5-L-Glutamyl)-L-amino acid (R01262, EC 2.3.2.2). Catalysed by gamma-glutamyltranspeptidase / glutathione hydrolase: CBF45_03720.
  RX + Glutathione => R-S-Glutathione. RX + Glutathione <=> Halide + R-S-Glutathione (R03522, EC 2.5.1.18). Catalysed by glutathione S-transferase: CBF45_01880, CBF45_04900, CBF45_06060, CBF45_10455, CBF45_13690.
  R-S-Glutathione => R-S-Cysteinylglycine + L-Glutamate. R-S-Glutathione + H2O <=> R-S-Cysteinylglycine + L-Glutamate (R03916, EC 2.3.2.2). Catalysed by gamma-glutamyltranspeptidase / glutathione hydrolase: CBF45_03720.
  R-S-Cysteinylglycine => S-Substituted L-cysteine + Glycine. R-S-Cysteinylglycine + H2O <=> S-Substituted L-cysteine + Glycine (R04951, EC 3.4.11.1, 3.4.11.2). Catalysed by leucyl aminopeptidase: CBF45_13480; aminopeptidase N: CBF45_04655.
  Glutathione <=> Cys-Gly + 5-Oxoproline (R11861, EC 4.3.2.7). Catalysed by glutathione-specific gamma-glutamylcyclotransferase: CBF45_02410.
  NADP+ => NADPH. Isocitrate + NADP+ <=> 2-Oxoglutarate + CO2 + NADPH + H+ (R00267, EC 1.1.1.42). Catalysed by isocitrate dehydrogenase: CBF45_04410, CBF45_13260.

## Other genes on the map
  CBF45_04690: glutathione S-transferase

The pathway described above: Glutathione metabolism - Bordetella sp. J329
KEGG pathway boj00480
Class: Metabolism > Metabolism of other amino acids

## Modules complete in this genome
  Glutathione biosynthesis, glutamate => glutathione (M00118)
